Cardiolipin Biosynthesis CL(i-13:0/i-21:0/i-14:0/i-24:0) (SMP0060002, PW060948)

Organism: Homo sapiens
Category: Disease

Summary
Cardiolipin (CL) is an important component of the inner mitochondrial membrane where it constitutes about 20% of the total lipid composition. It is essential for the optimal function of numerous enzymes that are involved in mitochondrial energy metabolism. (Wikipedia) Cardiolipin biosynthesis occurs mainly in the mitochondria, but there also exists an alternative synthesis route for CDP-diacylglycerol that takes place in the endoplasmic reticulum. This second route may supplement this pathway. All membrane-localized enzymes are coloured dark green in the image. First, dihydroxyacetone phosphate (or glycerone phosphate) from glycolysis is used by the cytosolic enzyme glycerol-3-phosphate dehydrogenase [NAD(+)] to synthesize sn-glycerol 3-phosphate. Second, the mitochondrial outer membrane enzyme glycerol-3-phosphate acyltransferase esterifies an acyl-group to the sn-1 position of sn-glycerol 3-phosphate to form 1-acyl-sn-glycerol 3-phosphate (lysophosphatidic acid or LPA). Third, the enzyme 1-acyl-sn-glycerol-3-phosphate acyltransferase converts LPA into phosphatidic acid (PA or 1,2-diacyl-sn-glycerol 3-phosphate) by esterifying an acyl-group to the sn-2 position of the glycerol backbone. PA is then transferred to the inner mitochondrial membrane to continue cardiolipin synthesis. Fourth, magnesium-dependent phosphatidate cytidylyltransferase catalyzes the conversion of PA into CDP-diacylglycerol. Fifth, CDP-diacylglycerol--glycerol-3-phosphate 3-phosphatidyltransferase synthesizes phosphatidylglycerophosphate (PGP). Sixth, phosphatidylglycerophosphatase and protein-tyrosine phosphatase dephosphorylates PGP to form phosphatidylglycerol (PG). Last, cardiolipin synthase catalyzes the synthesis of cardiolipin by transferring a phosphatidyl group from a second CDP-diacylglycerol to PG. It requires a divalent metal cation cofactor. Newly synthesized cardiolipins undergo remodeling, a process carried out by the enzyme tafazzin. A mutated tafazzin gene disrupts this post-synthetic remodeling and causes Barth syndrome (BTHS), an X-linked human disease (PMID: 16973164). BTHS patients seem to lack acyl specificity and consequently, many potential cardiolipin species can exist (PMID: 16226238).

Reactions and transport
1. NADH + Dihydroxyacetone phosphate + Hydrogen Ion => NAD + Glycerol 3-phosphate; catalyst: Glycerol-3-phosphate dehydrogenase [NAD(+)], cytoplasmic (GPD1)
2. Isotridecanoyl-CoA + Glycerol 3-phosphate => Coenzyme A + LPA(i-13:0/0:0); catalyst: Glycerol-3-phosphate acyltransferase 1, mitochondrial (GPAM)
3. LPA(i-13:0/0:0) + Isoheneicosanoyl-CoA => Coenzyme A + PA(i-13:0/i-21:0); catalyst: 1-acyl-sn-glycerol-3-phosphate acyltransferase epsilon (AGPAT5)
4. Cytidine triphosphate + PA(i-13:0/i-21:0) => CDP-DG(i-13:0/i-21:0) + Pyrophosphate; catalyst: Phosphatidate cytidylyltransferase 2 (CDS2); EC 2.7.7.41
5. CDP-DG(i-13:0/i-21:0) + Glycerol 3-phosphate => Cytidine monophosphate + PGP(i-13:0/i-21:0); catalyst: CDP-diacylglycerol--glycerol-3-phosphate 3-phosphatidyltransferase, mitochondrial (PGS1); EC 2.7.8.5
6. PGP(i-13:0/i-21:0) + Water => PG(i-13:0/i-21:0) + Phosphate; catalyst: Phosphatidylglycerophosphatase and protein-tyrosine phosphatase 1 (PTPMT1)
7. PG(i-13:0/i-21:0) + CDP-DG(i-14:0/i-24:0) => Cytidine monophosphate + CL(i-13:0/i-21:0/i-14:0/i-24:0); catalyst: Cardiolipin synthase (CRLS1)

Linked pathways
Glycolysis via Dihydroxyacetone phosphate

Proteins
Phosphatidate cytidylyltransferase 2 (CDS2, O95674); Cardiolipin synthase (CRLS1, Q9UJA2); CDP-diacylglycerol--glycerol-3-phosphate 3-phosphatidyltransferase, mitochondrial (PGS1, Q32NB8); Glycerol-3-phosphate acyltransferase 1, mitochondrial (GPAM, Q9HCL2); Glycerol-3-phosphate dehydrogenase [NAD(+)], cytoplasmic (GPD1, P21695); Phosphatidylglycerophosphatase and protein-tyrosine phosphatase 1 (PTPMT1, Q8WUK0); 1-acyl-sn-glycerol-3-phosphate acyltransferase epsilon (AGPAT5, Q9NUQ2)

Metabolites
CDP-DG(i-13:0/i-21:0); CDP-DG(i-14:0/i-24:0); CL(i-13:0/i-21:0/i-14:0/i-24:0); Coenzyme A; Cytidine monophosphate; Cytidine triphosphate; Dihydroxyacetone phosphate; Glycerol 3-phosphate; Hydrogen Ion; Isoheneicosanoyl-CoA; Isotridecanoyl-CoA; LPA(i-13:0/0:0); NAD; NADH; PA(i-13:0/i-21:0); PG(i-13:0/i-21:0); PGP(i-13:0/i-21:0); Phosphate; Pyrophosphate; Water

References
PMID 16678169, PMID 21173190, PMID 22409430, PMID 18238778, PMID 16460752, PMID 24549054, PMID 7772607, PMID 14702039, PMID 17974005